Ruminococcus torques ATCC 27756 (Venkateshwaran-32/microbiome_butyrate_production_research-): Vitamin B12 metabolism
Organism: [Ruminococcus] torques ATCC 27756
29 reactions and 16 genes.

1. Cobinamide adenyltransferase, EC 2.5.1.17
   ATP + Cobinamide + H+ ⇌ Adenosyl cobinamide + triphosphate(5-)  (cytoplasm)
   Genes: 411460.6.peg.529

2. Adenosyl cobinamide kinase, EC 2.7.1.156
   Adenosyl cobinamide + ATP → Adenosyl cobinamide phosphate + ADP + H+  (cytoplasm)
   Genes: 411460.6.peg.557

3. Adenosyl cobinamide phosphate guanyltransferase, EC 2.7.1.156
   Adenosyl cobinamide phosphate + GTP + H+ → Adenosine-GDP-cobinamide + Diphosphate  (cytoplasm)
   Genes: 411460.6.peg.557

4. Adenosylcobalamin 5-phosphate synthase, EC 3.1.3.73
   Adenosine-GDP-cobinamide + N1-(alpha-D-ribosyl)-5,6-dimethylbenzimidazole → Adenosylcobalamin + GMP + H+  (cytoplasm)
   Genes: 411460.6.peg.542

5. cob(I)alamin adenosyltransferase, EC 2.5.1.17
   ATP + Cob(I)alamin + H+ ⇌ Adenosylcobalamin + triphosphate(5-)  (cytoplasm)
   Genes: 411460.6.peg.529

6. Adenosyl cobinamide kinase (GTP), EC 2.7.1.156
   Adenosyl cobinamide + GTP → Adenosyl cobinamide phosphate + GDP + H+  (cytoplasm)
   Genes: 411460.6.peg.557

7. precorrin-3B C17-methyltransferase, EC 2.1.1.131
   S-Adenosyl-L-methionine + Precorrin 3B → S-Adenosyl-L-homocysteine + 3 H+ + Precorrin 4  (cytoplasm)
   Genes: 411460.6.peg.539

8. precorrin-4 C11-methyltransferase, EC 2.1.1.133
   S-Adenosyl-L-methionine + Precorrin 4 → S-Adenosyl-L-homocysteine + H+ + Precorrin 5  (cytoplasm)
   Genes: 411460.6.peg.538

9. precorrin-6A reductase, EC 1.3.1.54
   H+ + NADPH + Precorrin 6A → NADP+ + Precorrin 6B  (cytoplasm)
   Genes: 411460.6.peg.10

10. precorrin-8X methylmutase, EC 5.4.1.2
   H+ + Precorrin 8 → Hydrogenobyrinate  (cytoplasm)
   Genes: 411460.6.peg.558

11. alpha-ribazole 5-phosphate phosphatase, EC 3.1.3.-
   N1-(5-Phospho-alpha-D-ribosyl)-5,6-dimethylbenzimidazole + H2O → phosphate + N1-(alpha-D-ribosyl)-5,6-dimethylbenzimidazole  (cytoplasm)
   Genes: 411460.6.peg.543

12. threonine-phosphate decarboxylase, EC 4.1.1.81
   H+ + L-Threonine O-3-phosphate → D-1-Aminopropan-2-ol O-phosphate + CO2  (cytoplasm)
   Genes: 411460.6.peg.2391 or 411460.6.peg.545

13. adenosylcobinamide-phosphate synthase, EC 6.3.1.10
   adenosyl-cobyric acid + D-1-Aminopropan-2-ol O-phosphate + ATP → Adenosyl cobinamide phosphate + ADP + H+ + phosphate  (cytoplasm)
   Genes: 411460.6.peg.544

14. uroporphyrinogen methyltransferase, EC 2.1.1.107
   2 S-Adenosyl-L-methionine + Uroporphyrinogen III → 2 S-Adenosyl-L-homocysteine + dihydrosirohydrochlorin + H+  (cytoplasm)
   Genes: 411460.6.peg.548

15. precorrin-2 C20-methyltransferase, EC 2.1.1.130
   S-Adenosyl-L-methionine + dihydrosirohydrochlorin → S-Adenosyl-L-homocysteine + H+ + Precorrin 3 A  (cytoplasm)
   Genes: 411460.6.peg.537

16. sirohydrochlorin dehydrogenase (NAD), EC 1.3.1.76, 2.1.1.107
   dihydrosirohydrochlorin + NAD+ → H+ + NADH + sirohydrochlorin  (cytoplasm)
   Genes: 411460.6.peg.548

17. sirohydrochlorin cobaltochelatase, irreversible, EC 4.99.1.3
   Co2+ + sirohydrochlorin → cobalt-precorrin 2 + H+  (cytoplasm)
   Genes: 411460.6.peg.534

18. precorrin-2 C20-methyltransferase, EC 2.1.1.130
   S-Adenosyl-L-methionine + cobalt-precorrin 2 → S-Adenosyl-L-homocysteine + cobalt-precorrin 3 + H+  (cytoplasm)
   Genes: 411460.6.peg.537

19. precorrin-3B C17-methyltransferase, EC 2.1.1.131
   S-Adenosyl-L-methionine + cobalt-precorrin 3 → S-Adenosyl-L-homocysteine + cobalt-precorrin 4  (cytoplasm)
   Genes: 411460.6.peg.539

20. precorrin-4 C11-methyltransferase, EC 2.1.1.133
   S-Adenosyl-L-methionine + cobalt-precorrin 4 → S-Adenosyl-L-homocysteine + cobalt-precorrin 5 + H+  (cytoplasm)
   Genes: 411460.6.peg.538

21. precorrin-5 C1-methyltransferase, EC 2.1.1.-
   S-Adenosyl-L-methionine + cobalt-precorrin 5 + H2O → acetaldehyde + S-Adenosyl-L-homocysteine + cobalt-precorrin 6 + H+  (cytoplasm)
   Genes: 411460.6.peg.536

22. precorrin-6A reductase, EC 1.3.1.54
   cobalt-precorrin 6 + H+ + NADPH → cobalt-dihydro-precorrin 6 + NADP+  (cytoplasm)
   Genes: 411460.6.peg.10

23. precorrin-6Y C5,15-methyltransferase (decarboxylating), EC 2.1.1.132
   2 S-Adenosyl-L-methionine + cobalt-dihydro-precorrin 6 → 2 S-Adenosyl-L-homocysteine + CO2 + cobalt-precorrin 8 + H+  (cytoplasm)
   Genes: 411460.6.peg.10

24. precorrin-8X methylmutase, EC 5.4.1.2
   cobalt-precorrin 8 ⇌ Cobyrinate  (cytoplasm)
   Genes: 411460.6.peg.558

25. Cob(II)yrinate a,c-diamide synthase (glutamine-hydrolysing), EC 6.3.1.-
   2 ATP + Cobyrinate + 2 L-glutamine + H2O → 2 ADP + Cob(II)yrinate a,c diamide + 2 L-glutamate(1-) + H+ + Diphosphate  (cytoplasm)
   Genes: 411460.6.peg.558

26. cob(II)yrinic acid a,c-diamide reductase, EC 1.16.8.1
   2 Cob(II)yrinate a,c diamide + NADH → 2 Cob(I)yrinate a,c diamide + H+ + NAD+  (cytoplasm)

27. cob(I)yrinic acid a,c-diamide adenosyltransferase, EC 2.5.1.17
   ATP + Cob(I)yrinate a,c diamide + H+ → Adenosyl cobyrinate diamide + triphosphate(5-)  (cytoplasm)
   Genes: 411460.6.peg.529

28. adenosylcobyric acid synthase (glutamine-hydrolysing), EC 6.3.5.10
   Adenosyl cobyrinate diamide + 4 ATP + 4 L-glutamine + 4 H2O → adenosyl-cobyric acid + 4 ADP + 4 L-glutamate(1-) + 4 H+ + 4 phosphate  (cytoplasm)
   Genes: 411460.6.peg.546

29. adenosylcobinamide-phosphate synthase, EC 6.3.1.10
   adenosyl-cobyric acid + 1-Aminopropan-2-ol + ATP → Adenosyl cobinamide + ADP + H+ + phosphate  (cytoplasm)
   Genes: 411460.6.peg.544